# Citrate cycle (TCA cycle) - Salmonella enterica subsp. enterica serovar Typhimurium ST4/74
KEGG pathway seb00020
Organism: Salmonella enterica subsp. enterica serovar Typhimurium ST4/74 (Prokaryotes > Bacteria > Enterobacteria > Salmonella)
Projected from a reference pathway through KEGG orthologs, so not all of it need apply to this organism.
Class: Metabolism > Carbohydrate metabolism

The citrate cycle (TCA cycle, Krebs cycle) is an important aerobic pathway for the final steps of the oxidation of carbohydrates and fatty acids. The cycle starts with acetyl-CoA, the activated form of acetate, derived from glycolysis and pyruvate oxidation for carbohydrates and from beta oxidation of fatty acids. The two-carbon acetyl group in acetyl-CoA is transferred to the four-carbon compound of oxaloacetate to form the six-carbon compound of citrate. In a series of reactions two carbons in citrate are oxidized to CO2 and the reaction pathway supplies NADH for use in the oxidative phosphorylation and other metabolic processes. The pathway also supplies important precursor metabolites including 2-oxoglutarate. At the end of the cycle the remaining four-carbon part is transformed back to oxaloacetate. According to the genome sequence data, many organisms seem to lack genes for the full cycle, but contain genes for specific segments.

Citrate cycle (TCA cycle, Krebs cycle) (module M00009, complete in this genome)
(1) Acetyl-CoA + Oxaloacetate <=> Citrate. Citrate + CoA <=> Acetyl-CoA + H2O + Oxaloacetate (R00351, EC 2.3.3.1, 2.3.3.5). Catalysed by citrate synthase: gltA (STM474_0753); 2-methylcitrate synthase: prpC (STM474_0384).
(2) Citrate <=> Isocitrate. Citrate <=> cis-Aconitate + H2O (R01325, EC 4.2.1.3). Catalysed by aconitate hydratase 2 / 2-methylisocitrate dehydratase: acnB (STM474_0167); aconitate hydratase A / 2-methylisocitrate dehydratase: acnA (STM474_1727). Then: Isocitrate <=> cis-Aconitate + H2O (R01900, EC 4.2.1.3). Catalysed by aconitate hydratase 2 / 2-methylisocitrate dehydratase: acnB; aconitate hydratase A / 2-methylisocitrate dehydratase: acnA. Alternatively: Citrate <=> Isocitrate (R01324, EC 4.2.1.3). Catalysed by aconitate hydratase 2 / 2-methylisocitrate dehydratase: acnB; aconitate hydratase A / 2-methylisocitrate dehydratase: acnA.
(3) Isocitrate => 2-Oxoglutarate. Isocitrate + NADP+ <=> Oxalosuccinate + NADPH + H+ (R01899, EC 1.1.1.42). Catalysed by isocitrate dehydrogenase: icdA (STM474_1236). Then: Oxalosuccinate <=> 2-Oxoglutarate + CO2 (R00268, EC 1.1.1.42). Catalysed by isocitrate dehydrogenase: icdA. Alternatively: Isocitrate + NADP+ <=> 2-Oxoglutarate + CO2 + NADPH + H+ (R00267, EC 1.1.1.42). Catalysed by isocitrate dehydrogenase: icdA.
(4) 2-Oxoglutarate + Enzyme N6-(lipoyl)lysine => [Dihydrolipoyllysine-residue succinyltransferase] S-succinyldihydrolipoyllysine. 2-Oxoglutarate + Thiamin diphosphate <=> 3-Carboxy-1-hydroxypropyl-ThPP + CO2 (R00621, EC 1.2.4.2). Catalysed by 2-oxoglutarate dehydrogenase E1 component: sucA (STM474_0759). Then: 3-Carboxy-1-hydroxypropyl-ThPP + Enzyme N6-(lipoyl)lysine <=> [Dihydrolipoyllysine-residue succinyltransferase] S-succinyldihydrolipoyllysine + Thiamin diphosphate (R03316, EC 1.2.4.2). Catalysed by 2-oxoglutarate dehydrogenase E1 component: sucA. Alternatively: 2-Oxoglutarate + Enzyme N6-(lipoyl)lysine <=> [Dihydrolipoyllysine-residue succinyltransferase] S-succinyldihydrolipoyllysine + CO2 (R01700, EC 1.2.4.2). Catalysed by 2-oxoglutarate dehydrogenase E1 component: sucA.
(5) [Dihydrolipoyllysine-residue succinyltransferase] S-succinyldihydrolipoyllysine <=> Succinyl-CoA + Enzyme N6-(dihydrolipoyl)lysine. Succinyl-CoA + Enzyme N6-(dihydrolipoyl)lysine <=> CoA + [Dihydrolipoyllysine-residue succinyltransferase] S-succinyldihydrolipoyllysine (R02570, EC 2.3.1.61). Catalysed by 2-oxoglutarate dehydrogenase E2 component (dihydrolipoamide succinyltransferase): sucB (STM474_0760).
(6) Enzyme N6-(dihydrolipoyl)lysine <=> Enzyme N6-(lipoyl)lysine. Enzyme N6-(dihydrolipoyl)lysine + NAD+ <=> Enzyme N6-(lipoyl)lysine + NADH + H+ (R07618, EC 1.8.1.4). Catalysed by dihydrolipoyl dehydrogenase: lpdA (STM474_0162).
(7) Succinyl-CoA <=> Succinate. ATP + Succinate + CoA <=> ADP + Orthophosphate + Succinyl-CoA (R00405, EC 6.2.1.5). Catalysed by succinyl-CoA synthetase alpha subunit: sucD (STM474_0762); succinyl-CoA synthetase beta subunit: sucC (STM474_0761).
(8) Succinate <=> Fumarate. Quinone + Succinate <=> Hydroquinone + Fumarate (R02164, EC 1.3.5.1). Catalysed by succinate dehydrogenase flavoprotein subunit: sdhA (STM474_0757); succinate dehydrogenase iron-sulfur subunit: sdhB (STM474_0758); succinate dehydrogenase cytochrome b subunit: sdhC (STM474_0755); succinate dehydrogenase membrane anchor subunit: sdhD (STM474_0756); succinate dehydrogenase flavoprotein subunit: frdA (STM474_4540); succinate dehydrogenase iron-sulfur subunit: frdB (STM474_4539); succinate dehydrogenase subunit C: frdC (STM474_4538); succinate dehydrogenase subunit D: frdD (STM474_4537).
(9) Fumarate <=> (S)-Malate. (S)-Malate <=> Fumarate + H2O (R01082, EC 4.2.1.2). Catalysed by fumarate hydratase D: ydhz (STM474_1393); fumarate hydratase, class I: fumA (STM474_1475), fumB (STM474_4496); fumarate hydratase subunit alpha: STM474_0787; fumarate hydratase subunit beta: STM474_0786; fumarate hydratase, class II: fumC (STM474_1476).
(10) (S)-Malate <=> Oxaloacetate. (S)-Malate + NAD+ <=> Oxaloacetate + NADH + H+ (R00342, EC 1.1.1.37). Catalysed by malate dehydrogenase: mdh (STM474_3519).

Pyruvate oxidation, pyruvate => acetyl-CoA (module M00307, complete in this genome)
(1) Pyruvate + Thiamin diphosphate => 2-(alpha-Hydroxyethyl)thiamine diphosphate. Pyruvate + Thiamin diphosphate <=> 2-(alpha-Hydroxyethyl)thiamine diphosphate + CO2 (R00014, EC 1.2.4.1). Catalysed by pyruvate dehydrogenase E1 component: aceE (STM474_0160).
(2) 2-(alpha-Hydroxyethyl)thiamine diphosphate + Enzyme N6-(lipoyl)lysine <=> [Dihydrolipoyllysine-residue acetyltransferase] S-acetyldihydrolipoyllysine + Thiamin diphosphate (R03270, EC 1.2.4.1). Catalysed by pyruvate dehydrogenase E1 component: aceE.
(3) [Dihydrolipoyllysine-residue acetyltransferase] S-acetyldihydrolipoyllysine <=> Acetyl-CoA + Enzyme N6-(dihydrolipoyl)lysine. Acetyl-CoA + Enzyme N6-(dihydrolipoyl)lysine <=> CoA + [Dihydrolipoyllysine-residue acetyltransferase] S-acetyldihydrolipoyllysine (R02569, EC 2.3.1.12). Catalysed by pyruvate dehydrogenase E2 component (dihydrolipoyllysine-residue acetyltransferase): aceF (STM474_0161).
* Alternative to steps 1-3: Pyruvate => Acetyl-CoA. Pyruvate + CoA + NAD+ <=> Acetyl-CoA + CO2 + NADH + H+ (R00209, EC 1.2.1.104). Catalysed by pyruvate dehydrogenase E1 component: aceE; dihydrolipoyl dehydrogenase: lpdA; pyruvate dehydrogenase E2 component (dihydrolipoyllysine-residue acetyltransferase): aceF. Alternatively: 2 Reduced ferredoxin + Acetyl-CoA + CO2 + 2 H+ <=> 2 Oxidized ferredoxin + Pyruvate + CoA (R01196, EC 1.2.7.1). Catalysed by pyruvate-ferredoxin/flavodoxin oxidoreductase: nifJ (STM474_1663). Alternatively: Pyruvate + CoA + Oxidized flavodoxin <=> Acetyl-CoA + CO2 + Reduced flavodoxin (R10866, EC 1.2.8.1). Catalysed by pyruvate-ferredoxin/flavodoxin oxidoreductase: nifJ.
(4) Enzyme N6-(dihydrolipoyl)lysine <=> Enzyme N6-(lipoyl)lysine. Reaction R07618 (lpdA), as in step 6 of module M00009.

Further reactions
* Oxaloacetate => Phosphoenolpyruvate. ATP + Oxaloacetate <=> ADP + Phosphoenolpyruvate + CO2 (R00341, EC 4.1.1.49). Catalysed by phosphoenolpyruvate carboxykinase (ATP): pckA (STM474_3667).

Compounds on the reference map, across all species
Pyruvate; Acetyl-CoA; 2-Oxoglutarate; Oxaloacetate; Succinate; Thiamin diphosphate; Phosphoenolpyruvate; Succinyl-CoA; Fumarate; (S)-Malate; Citrate; Isocitrate; cis-Aconitate; 2-(alpha-Hydroxyethyl)thiamine diphosphate; Oxalosuccinate; 3-Carboxy-1-hydroxypropyl-ThPP; Enzyme N6-(lipoyl)lysine; Enzyme N6-(dihydrolipoyl)lysine; [Dihydrolipoyllysine-residue succinyltransferase] S-succinyldihydrolipoyllysine; [Dihydrolipoyllysine-residue acetyltransferase] S-acetyldihydrolipoyllysine

Modules complete in this genome
* Citrate cycle, first carbon oxidation, oxaloacetate => 2-oxoglutarate (M00010)
* Citrate cycle, second carbon oxidation, 2-oxoglutarate => oxaloacetate (M00011)
* Gluconeogenesis, oxaloacetate => fructose-6P (M00003)
* Citrate cycle (TCA cycle, Krebs cycle) (M00009)
* Pyruvate oxidation, pyruvate => acetyl-CoA (M00307)
* Methylcitrate cycle (M00982)

Related pathways
* Glycolysis / Gluconeogenesis; Ascorbate and aldarate metabolism; Fatty acid biosynthesis; Fatty acid degradation; Oxidative phosphorylation; Arginine biosynthesis; Alanine, aspartate and glutamate metabolism; Valine, leucine and isoleucine degradation; Tyrosine metabolism; D-Amino acid metabolism; Glyoxylate and dicarboxylate metabolism
